1572656.0 (lanl/friendlyNets): Citrate cycle (TCA cycle)
Organism: Ruminococcaceae bacterium CPB6
7 reactions and 6 genes.
The model file names no subsystems; reactions are grouped by the subsystem or pathway that their identifiers have in BiGG, VMH, KEGG or MetaCyc, so a group may be only a fragment of its pathway.

1. (S)-malate hydro-lyase (fumarate-forming) (rxn00799_c0), EC 4.2.1.2
   L-Malate <-> H2O + Fumarate  (cytosol)
   Genes: WP_086036867.1 or WP_086036128.1

2. Isocitrate:NADP+ oxidoreductase (decarboxylating) (rxn01387_c0), EC 1.1.1.42
   Isocitrate + NADP <-> NADPH + H+ + Oxalosuccinate  (cytosol)
   Genes: WP_086035829.1

3. oxalosuccinate carboxy-lyase (2-oxoglutarate-forming) (rxn00199_c0), EC 1.1.1.42, 4.1.1.-
   Oxalosuccinate + H+ -> CO2 + 2-Oxoglutarate  (cytosol)
   Genes: WP_086035829.1

4. isocitrate hydro-lyase (cis-aconitate-forming) (rxn01388_c0), EC 4.2.1.3
   Isocitrate <-> cis-Aconitate + H2O  (cytosol)
   Genes: WP_086035827.1

5. citrate hydro-lyase (cis-aconitate-forming) (rxn00974_c0), EC 4.2.1.3, 4.2.1.4
   Citrate <-> H2O + cis-Aconitate  (cytosol)
   Genes: WP_086035827.1

6. acetyl-CoA:oxaloacetate C-acetyltransferase (thioester-hydrolysing) (rxn00256_c0), EC 2.3.3.1, 2.3.3.16, 2.3.3.3
   H2O + Acetyl-CoA + Oxaloacetate -> CoA + H+ + Citrate  (cytosol)
   Genes: WP_086035396.1 or WP_086036578.1

7. Succinate:CoA ligase (IDP-forming) (rxn00520_c0), EC 6.2.1.4
   CoA + Succinate + ITP -> Phosphate + Succinyl-CoA + IDP  (cytosol)

Genes: WP_086035829.1, WP_086036867.1, WP_086036128.1, WP_086035827.1, WP_086035396.1, WP_086036578.1